Steroid biosynthesis in an organism or community that the file does not name
Subsystem of IFFL_catalytic_stage2 (tkn-tub/bioelectrodynamics), a genome-scale metabolic model of an organism or community that the file does not name. It holds 4 reactions.
The model file names no subsystems; reactions are grouped by the subsystem or pathway that their identifiers have in BiGG, VMH, KEGG or MetaCyc, so a group may be only a fragment of its pathway.

1. Mevalonate Kinase (ATP), EC 2.7.1.36
   ATP + (R)-Mevalonate → (R)-5-Phosphonatomevalonate + ADP + H+  (cytosol)

2. Phosphomevalonate Kinase, EC 2.7.4.2
   (R)-5-Phosphonatomevalonate + ATP → (R)-5-Diphosphomevalonate + ADP  (cytosol)

3. Diphosphomevalonate Decarboxylase, EC 4.1.1.33
   (R)-5-Diphosphomevalonate + ATP → ADP + CO2 + Isopentenyl Diphosphate + Orthophosphate  (cytosol)

4. Isopentenyl-Diphosphate D-Isomerase, EC 5.3.3.2
   Isopentenyl Diphosphate ⇌ Dimethylallyl Diphosphate  (cytosol)